One subsystem of AGORA2 Escherichia coli XH001, a genome-scale metabolic model of Escherichia coli XH001, version 2.01: 24 reactions and 36 genes.

reaction | equation | compartment | EC | gene rule | PMID
acetaldehyde dehydrogenase (acetylating) | Acetaldehyde + Coenzyme A + Nicotinamide adenine dinucleotide <=> Acetyl-CoA + proton + Nicotinamide adenine dinucleotide - reduced | cytosol | 1.2.1.10 | IAM_RS15320 or IAM_RS17350 | -
Acetyl-CoA:carbon-dioxide ligase (ADP-forming) | Acetyl-CoA + Carboxybiotin-carboxyl-carrier protein => Holocarboxylase (biotin covalent bound to Lys residue of apoC) + Malonyl-CoA | cytosol | 6.4.1.2 | IAM_RS19255 and IAM_RS16580 | -
Pyruvate-flavodoxin oxidoreductase (EC 1.2.7.-) | Acetyl-CoA + Carbon dioxide + Reduced ferredoxin <=> Coenzyme A + Oxidized ferredoxin + proton + Pyruvate | cytosol | 1.2.7.1 | IAM_RS03495 | -
D-Lactate Dehydrogenase | D-lactate + Nicotinamide adenine dinucleotide <=> proton + Nicotinamide adenine dinucleotide - reduced + Pyruvate | cytosol | 1.1.1.28 | IAM_RS11480 or IAM_RS03480 | -
pyruvate formate lyase | Coenzyme A + Pyruvate => Acetyl-CoA + Formate | cytosol | 2.3.1.54 | (IAM_RS08110 or IAM_RS19960 or IAM_RS20360 or IAM_RS12260) or (IAM_RS20355 or IAM_RS12265 or IAM_RS19965) | -
phosphotransacetylase | Acetyl-CoA + hydrogenphosphate <=> Acetyl phosphate + Coenzyme A | cytosol | 2.3.1.8 | IAM_RS19160 | -
acetate kinase | Acetate + ATP <=> Acetyl phosphate + ADP | cytosol | 2.7.2.1 | IAM_RS19155 or IAM_RS09685 | -
acylphosphatase (2) | Acetyl phosphate + Water => Acetate + proton + hydrogenphosphate | cytosol | 3.6.1.7 | IAM_RS01725 | -
Formate-hydrogen lyase | Formate + proton => Carbon dioxide + Hydrogen | cytosol | 1.2.1.2, 1.12.1.2 | - | -
pyruvate oxidase | Water + Pyruvate + Ubiquinone-8 => Acetate + Carbon dioxide + Ubiquinol-8 | cytosol | 1.2.2.2 | IAM_RS20120 | -
2-Oxogluterate synthase | Carbon dioxide + Nicotinamide adenine dinucleotide - reduced + Succinyl-CoA => 2-Oxoglutarate + Coenzyme A + Nicotinamide adenine dinucleotide | cytosol | 1.2.4.2, 1.8.1.4, 2.3.1.61 | IAM_RS05005 or IAM_RS05010 | -
alcohol dehydrogenase (glycerol) | D-Glyceraldehyde + proton + Nicotinamide adenine dinucleotide - reduced <=> Glycerol + Nicotinamide adenine dinucleotide | cytosol | 1.1.1.1 | IAM_RS09185 or IAM_RS03925 or IAM_RS07000 or IAM_RS15320 or IAM_RS01575 | -
Lactaldehyde Dehydrogenase | Water + (S)-lactaldehyde + Nicotinamide adenine dinucleotide => 2 proton + L-lactate + Nicotinamide adenine dinucleotide - reduced | cytosol | 1.2.1.22 | IAM_RS09180 or IAM_RS06425 | -
L-Lactate dehydrogenase, irreversible | 2 Ferricytochrome c + L-lactate => 2 Ferrocytochrome C + 2 proton + Pyruvate | cytosol | - | IAM_RS02205 | -
L-Lactate dehydrogenase (ubiquinone) | L-lactate + Ubiquinone-8 => Pyruvate + Ubiquinol-8 | cytosol | 1.1.2.3 | IAM_RS02205 | -
L-Lactate dehydrogenase (menaquinone) | L-lactate + Menaquinone 8 => Menaquinol 8 + Pyruvate | cytosol | 1.1.2.3 | IAM_RS02205 | -
Malic Enzyme (NADP) | L-malate + Nicotinamide adenine dinucleotide phosphate => Carbon dioxide + Nicotinamide adenine dinucleotide phosphate - reduced + Pyruvate | cytosol | 1.1.1.40 | IAM_RS17310 | -
phosphoenolpyruvate carboxylase, reversible | proton + Oxaloacetate + hydrogenphosphate <=> Carbon dioxide + Water + Phosphoenolpyruvate | cytosol | 4.1.1.31 | IAM_RS12285 | -
Dihydroxyacetone phosphotransferase | glycerone + Phosphoenolpyruvate => Dihydroxyacetone phosphate + Pyruvate | cytosol | 2.7.1.121 | IAM_RS15115 or IAM_RS15115 or IAM_RS15115 or IAM_RS15120 or IAM_RS15115 or IAM_RS15125 | -
Methylglyoxal Synthase | Dihydroxyacetone phosphate => methylglyoxal + hydrogenphosphate | cytosol | 4.2.3.3 | IAM_RS19655 | -
Lactoylglutathione Lyase | Reduced glutathione + methylglyoxal => (R)-S-lactoylglutathionate(1-) | cytosol | 4.4.1.5 | IAM_RS22325 | -
Hydroxyacylglutathione Hydrolase | Water + (R)-S-lactoylglutathionate(1-) => Reduced glutathione + proton + D-lactate | cytosol | 3.1.2.6 | IAM_RS05800 | -
D-Lactate dehydrogenase irreversible | 2 Ferricytochrome c + D-lactate => 2 Ferrocytochrome C + 2 proton + Pyruvate | cytosol | 1.1.2.4, 1.1.2.5 | IAM_RS03480 or IAM_RS11480 | -
D-lactate dehydrogenase | D-lactate + Ubiquinone-8 => Pyruvate + Ubiquinol-8 | cytosol | 1.1.2.4 | IAM_RS11480 or IAM_RS03480 | -

Subsystem: Pyruvate metabolism